A KEGG organism pathway
Organism: Neisseria gonorrhoeae FA 1090 (Prokaryotes > Bacteria > Betaproteobacteria > Neisseria)
Genes are placed on KEGG's reference pathway by orthology. The organism may not use every step.

Genes:
  NGO_0414: single-stranded DNA exonuclease [K07462; EC 3.1.-.-]
  NGO_1031: single-stranded DNA-binding protein [K03111]
  NGO_1509: DNA recombination protein RecO [K03584]
  recR (NGO_0767): recombination protein RecR [K06187]
  recA (NGO_0741): recombinase A [K03553]
  NGO_2103: DNA polymerase I [K02335; EC 2.7.7.7]
  NGO_1730: ATP-dependent DNA helicase RuvA [K03550]
  NGO_0760: ATP-dependent DNA helicase RuvB [K03551; EC 5.6.2.4]
  NGO_0153: crossover junction endodeoxyribonuclease RuvC [K01159; EC 3.1.21.10]
  NGO_0117: ATP-dependent DNA helicase RecG [K03655; EC 5.6.2.4]
  NGO_0370: exodeoxyribonuclease V subunit beta [K03582; EC 3.1.11.5]
  NGO_1369: exodeoxyribonuclease V subunit gamma [K03583; EC 3.1.11.5]
  NGO_0771: exodeoxyribonuclease V subunit alpha [K03581; EC 3.1.11.5]
  NGO_0078: DNA polymerase III subunit alpha [K02337; EC 2.7.7.7]
  NGO_0002: DNA polymerase III subunit beta [K02338; EC 2.7.7.7]
  NGO_0743: DNA polymerase III subunits gamma and tau [K02343; EC 2.7.7.7]
  NGO_0283: DNA polymerase III subunit delta [K02340; EC 2.7.7.7]
  NGO_0347: DNA polymerase III subunit delta' [K02341; EC 2.7.7.7]
  NGO_0973: DNA polymerase III subunit epsilon [K02342; EC 2.7.7.7]
  NGO_1226: DNA polymerase III subunit chi [K02339; EC 2.7.7.7]
  NGO_1437: primosome assembly protein PriA [K04066; EC 5.6.2.4]
  NGO_0582: primosomal replication protein N [K02686]

The pathway described above: Homologous recombination - Neisseria gonorrhoeae FA 1090
KEGG pathway ngo03440
Class: Genetic Information Processing > Replication and repair
